A KEGG organism pathway
Organism: Hwangdonia lutea (Prokaryotes > Bacteria > Bacteroidota > Hwangdonia)
Genes are placed on KEGG's reference pathway by orthology. The organism may not use every step.
Only part of this genome's gene assignments is listed here. (part 3 of 4)

Further reactions
(2S)-Ethylmalonyl-CoA <=> (2R)-Ethylmalonyl-CoA (R09979, EC 5.1.99.1). Catalysed by methylmalonyl-CoA/ethylmalonyl-CoA epimerase: mce.
2-Oxoglutarate <=> L-Glutamate. L-Glutamate + NADP+ + H2O <=> 2-Oxoglutarate + Ammonia + NADPH + H+ (R00248, EC 1.4.1.13, 1.4.1.4). Catalysed by glutamate dehydrogenase (NADP+): gdhA (RNZ46_06445); glutamate synthase (NADPH) large chain: gltB (RNZ46_08165).
D-Erythrose 4-phosphate + Glycerone phosphate <=> Sedoheptulose 1,7-bisphosphate. Sedoheptulose 1,7-bisphosphate <=> Glycerone phosphate + D-Erythrose 4-phosphate (R01829, EC 4.1.2.13). Catalysed by fructose-bisphosphate aldolase, class II: fbaA.
Uroporphyrinogen III <=> Precorrin 2. 2 S-Adenosyl-L-methionine + Uroporphyrinogen III <=> 2 S-Adenosyl-L-homocysteine + Precorrin 2 (R03194, EC 2.1.1.107). Catalysed by uroporphyrin-III C-methyltransferase: cobA (RNZ46_04345).
(R)-Mevalonate <=> (R)-5-Phosphomevalonate. ATP + (R)-Mevalonate <=> ADP + (R)-5-Phosphomevalonate (R02245, EC 2.7.1.36). Catalysed by mevalonate kinase: RNZ46_04520.
Isopentenyl diphosphate <=> Dimethylallyl diphosphate (R01123, EC 5.3.3.2). Catalysed by isopentenyl-diphosphate Delta-isomerase: idi (RNZ46_11275).
5-Oxopentanoate <=> Glutarate. 5-Oxopentanoate + NAD+ + H2O <=> Glutarate + NADH + H+ (R02401, EC 1.2.1.20). Catalysed by succinate-semialdehyde dehydrogenase / glutarate-semialdehyde dehydrogenase: RNZ46_01200, RNZ46_13640.
UDP-N-acetyl-alpha-D-glucosamine <=> UDP-3-O-(3-hydroxytetradecanoyl)-N-acetylglucosamine. (3R)-3-Hydroxytetradecanoyl-[acyl-carrier protein] + UDP-N-acetyl-alpha-D-glucosamine <=> Acyl-carrier protein + UDP-3-O-(3-hydroxytetradecanoyl)-N-acetylglucosamine (R04567, EC 2.3.1.129). Catalysed by UDP-N-acetylglucosamine acyltransferase: lpxA (RNZ46_15200).
UDP-2,3-bis(3-hydroxytetradecanoyl)glucosamine <=> Lipid X. UDP-2,3-bis(3-hydroxytetradecanoyl)glucosamine + H2O <=> UMP + Lipid X (R04549, EC 3.6.1.54). Catalysed by UDP-2,3-diacylglucosamine hydrolase: RNZ46_06725.
UDP-2,3-bis(3-hydroxytetradecanoyl)glucosamine + Lipid X <=> Lipid A disaccharide. UDP-2,3-bis(3-hydroxytetradecanoyl)glucosamine + Lipid X <=> UDP + Lipid A disaccharide (R04606, EC 2.4.1.182). Catalysed by lipid-A-disaccharide synthase: lpxB (RNZ46_03760).
Lipid A disaccharide <=> 2,3,2'3'-Tetrakis(3-hydroxytetradecanoyl)-D-glucosaminyl-1,6-beta-D-glucosamine 1,4'-bisphosphate. ATP + Lipid A disaccharide <=> ADP + 2,3,2'3'-Tetrakis(3-hydroxytetradecanoyl)-D-glucosaminyl-1,6-beta-D-glucosamine 1,4'-bisphosphate (R04657, EC 2.7.1.130). Catalysed by tetraacyldisaccharide 4'-kinase: lpxK (RNZ46_10335).
Glyoxylate + L-Glutamate <=> 2-Oxoglutarate + Glycine. Glycine + 2-Oxoglutarate <=> Glyoxylate + L-Glutamate (R00372, EC 2.6.1.44). Catalysed by alanine-glyoxylate transaminase / serine-glyoxylate transaminase / serine-pyruvate transaminase: RNZ46_01180.
Glyoxylate <=> Glycine. L-Alanine + Glyoxylate <=> Pyruvate + Glycine (R00369, EC 2.6.1.44). Catalysed by alanine-glyoxylate transaminase / serine-glyoxylate transaminase / serine-pyruvate transaminase: RNZ46_01180.
Malonyl-[acp] methyl ester <=> 3-Ketoglutaryl-[acp] methyl ester. Malonyl-[acp] methyl ester + Malonyl-[acyl-carrier protein] <=> 3-Ketoglutaryl-[acp] methyl ester + CO2 + Acyl-carrier protein (R10115, EC 2.3.1.179). Catalysed by 3-oxoacyl-[acyl-carrier-protein] synthase II: fabF.
3-Ketoglutaryl-[acp] methyl ester <=> 3-Hydroxyglutaryl-[acp] methyl ester. 3-Ketoglutaryl-[acp] methyl ester + NADPH + H+ <=> 3-Hydroxyglutaryl-[acp] methyl ester + NADP+ (R10116, EC 1.1.1.100). Catalysed by 3-oxoacyl-[acyl-carrier protein] reductase: RNZ46_10185.
Glutaryl-[acp] methyl ester <=> 3-Ketopimeloyl-[acp] methyl ester. Glutaryl-[acp] methyl ester + Malonyl-[acyl-carrier protein] <=> 3-Ketopimeloyl-[acp] methyl ester + CO2 + Acyl-carrier protein (R10119, EC 2.3.1.179). Catalysed by 3-oxoacyl-[acyl-carrier-protein] synthase II: fabF.
3-Ketopimeloyl-[acp] methyl ester <=> 3-Hydroxypimeloyl-[acp] methyl ester. 3-Ketopimeloyl-[acp] methyl ester + NADPH + H+ <=> 3-Hydroxypimeloyl-[acp] methyl ester + NADP+ (R10120, EC 1.1.1.100). Catalysed by 3-oxoacyl-[acyl-carrier protein] reductase: RNZ46_10185.
GTP <=> 2,5-Diamino-6-(5-phospho-D-ribosylamino)pyrimidin-4(3H)-one. GTP + 4 H2O <=> Formate + 2,5-Diamino-6-(5-phospho-D-ribosylamino)pyrimidin-4(3H)-one + 2 Orthophosphate (R00425, EC 3.5.4.25). Catalysed by 3,4-dihydroxy 2-butanone 4-phosphate synthase / GTP cyclohydrolase II: ribB (RNZ46_00565).
2,5-Diamino-6-(5-phospho-D-ribosylamino)pyrimidin-4(3H)-one <=> 5-Amino-6-(5'-phosphoribosylamino)uracil. 2,5-Diamino-6-(5-phospho-D-ribosylamino)pyrimidin-4(3H)-one + H2O <=> 5-Amino-6-(5'-phosphoribosylamino)uracil + Ammonia (R03459, EC 3.5.4.26). Catalysed by diaminohydroxyphosphoribosylaminopyrimidine deaminase / 5-amino-6-(5-phosphoribosylamino)uracil reductase: ribD (RNZ46_16880).
5-Amino-6-(5'-phosphoribosylamino)uracil <=> 5-Amino-6-(5'-phospho-D-ribitylamino)uracil. 5-Amino-6-(5'-phospho-D-ribitylamino)uracil + NADP+ <=> 5-Amino-6-(5'-phosphoribosylamino)uracil + NADPH + H+ (R03458, EC 1.1.1.193). Catalysed by diaminohydroxyphosphoribosylaminopyrimidine deaminase / 5-amino-6-(5-phosphoribosylamino)uracil reductase: ribD.
D-Ribulose 5-phosphate <=> L-3,4-Dihydroxybutan-2-one 4-phosphate. D-Ribulose 5-phosphate <=> L-3,4-Dihydroxybutan-2-one 4-phosphate + Formate (R07281, EC 4.1.99.12). Catalysed by 3,4-dihydroxy 2-butanone 4-phosphate synthase / GTP cyclohydrolase II: ribB.
5-Amino-6-(1-D-ribitylamino)uracil + L-3,4-Dihydroxybutan-2-one 4-phosphate <=> 6,7-Dimethyl-8-(D-ribityl)lumazine. 5-Amino-6-(1-D-ribitylamino)uracil + L-3,4-Dihydroxybutan-2-one 4-phosphate <=> 6,7-Dimethyl-8-(D-ribityl)lumazine + 2 H2O + Orthophosphate (R04457, EC 2.5.1.78). Catalysed by 6,7-dimethyl-8-ribityllumazine synthase: ribH (RNZ46_12015).
Riboflavin <=> FMN. ATP + Riboflavin <=> ADP + FMN (R00549, EC 2.7.1.26). Catalysed by riboflavin kinase / FMN adenylyltransferase: RNZ46_07470.
FMN <=> FAD. ATP + FMN <=> Diphosphate + FAD (R00161, EC 2.7.7.2). Catalysed by riboflavin kinase / FMN adenylyltransferase: RNZ46_07470.
Thiamin monophosphate <=> Thiamin diphosphate. ATP + Thiamin monophosphate <=> ADP + Thiamin diphosphate (R00617, EC 2.7.4.16). Catalysed by thiamine-monophosphate kinase: thiL (RNZ46_05750).
2-Methoxy-6-all-trans-polyprenyl-1,4-benzoquinol <=> 5-Methoxy-2-methyl-3-(all-trans-polyprenyl)benzene-1,4-diol. S-Adenosyl-L-methionine + 2-Methoxy-6-all-trans-polyprenyl-1,4-benzoquinol <=> S-Adenosyl-L-homocysteine + 5-Methoxy-2-methyl-3-(all-trans-polyprenyl)benzene-1,4-diol (R09737, EC 2.1.1.201). Catalysed by demethylmenaquinone methyltransferase / 2-methoxy-6-polyprenyl-1,4-benzoquinol methylase: ubiE.
N-Succinyl-2-L-amino-6-oxoheptanedioate <=> N-Succinyl-LL-2,6-diaminoheptanedioate. N-Succinyl-LL-2,6-diaminoheptanedioate + 2-Oxoglutarate <=> N-Succinyl-2-L-amino-6-oxoheptanedioate + L-Glutamate (R04475, EC 2.6.1.17). Catalysed by acetylornithine/N-succinyldiaminopimelate aminotransferase: RNZ46_11555.
(3S)-3-Hydroxyadipyl-CoA <=> 3-Oxoadipyl-CoA. (3S)-3-Hydroxyadipyl-CoA + NAD+ <=> 3-Oxoadipyl-CoA + NADH + H+ (R06941, EC 1.1.1.157). Catalysed by 3-hydroxybutyryl-CoA dehydrogenase: RNZ46_02025.
3-Oxoadipyl-CoA <=> Succinyl-CoA. Succinyl-CoA + Acetyl-CoA <=> CoA + 3-Oxoadipyl-CoA (R00829, EC 2.3.1.16). Catalysed by acetyl-CoA acyltransferase: RNZ46_10560.
Coproporphyrin III <=> Fe-coproporphyrin III. Fe-coproporphyrin III + 2 H+ <=> Coproporphyrin III + Fe2+ (R11329, EC 4.99.1.9). Catalysed by protoporphyrin/coproporphyrin ferrochelatase: hemH.
4-Methyl-2-oxopentanoate + Thiamin diphosphate <=> 3-Methyl-1-hydroxybutyl-ThPP + CO2 (R07601, EC 1.2.4.4). Catalysed by 2-oxoisovalerate dehydrogenase E1 component: RNZ46_14885.
3-Methyl-1-hydroxybutyl-ThPP + Enzyme N6-(lipoyl)lysine <=> [Dihydrolipoyllysine-residue (2-methylpropanoyl)transferase] S-(3-methylbutanoyl)dihydrolipoyllysine + Thiamin diphosphate (R07602, EC 1.2.4.4). Catalysed by 2-oxoisovalerate dehydrogenase E1 component: RNZ46_14885.
D-Glyceraldehyde 3-phosphate + Pyruvate <=> 1-Deoxy-D-xylulose 5-phosphate. Pyruvate + D-Glyceraldehyde 3-phosphate <=> 1-Deoxy-D-xylulose 5-phosphate + CO2 (R05636, EC 2.2.1.7). Catalysed by 1-deoxy-D-xylulose-5-phosphate synthase: dxs (RNZ46_08350).
Oxaloacetate <=> L-Aspartate. L-Aspartate + 2-Oxoglutarate <=> Oxaloacetate + L-Glutamate (R00355, EC 2.6.1.1). Catalysed by aspartate aminotransferase: RNZ46_09965.
N-(L-Arginino)succinate <=> L-Arginine + Fumarate. N-(L-Arginino)succinate <=> Fumarate + L-Arginine (R01086, EC 4.3.2.1). Catalysed by argininosuccinate lyase: argH (RNZ46_09425).
Indoleglycerol phosphate <=> Indole. Indoleglycerol phosphate <=> Indole + D-Glyceraldehyde 3-phosphate (R02340, EC 4.2.1.20). Catalysed by tryptophan synthase alpha chain: trpA; tryptophan synthase beta chain: trpB.
3-Methyl-2-oxobutanoic acid <=> 2-Dehydropantoate. 5,10-Methylenetetrahydrofolate + 3-Methyl-2-oxobutanoic acid + H2O <=> Tetrahydrofolate + 2-Dehydropantoate (R01226, EC 2.1.2.11). Catalysed by 3-methyl-2-oxobutanoate hydroxymethyltransferase: panB (RNZ46_00475).
Nitrous oxide <=> Nitrogen. Nitrogen + 2 Ferricytochrome c + H2O <=> Nitrous oxide + 2 Ferrocytochrome c + 2 H+ (R02804, EC 1.7.2.4). Catalysed by nitrous-oxide reductase: nosZ (RNZ46_08460).
2-Dehydro-3-deoxy-D-arabino-heptonate 7-phosphate <=> 3-Dehydroquinate. 2-Dehydro-3-deoxy-D-arabino-heptonate 7-phosphate <=> 3-Dehydroquinate + Orthophosphate (R03083, EC 4.2.3.4). Catalysed by 3-dehydroquinate synthase: aroB (RNZ46_15270).
3-Dehydroquinate <=> 3-Dehydroshikimate. 3-Dehydroquinate <=> 3-Dehydroshikimate + H2O (R03084, EC 4.2.1.10). Catalysed by 3-dehydroquinate dehydratase II: aroQ (RNZ46_01845).
5-O-(1-Carboxyvinyl)-3-phosphoshikimate <=> Chorismate. 5-O-(1-Carboxyvinyl)-3-phosphoshikimate <=> Chorismate + Orthophosphate (R01714, EC 4.2.3.5). Catalysed by chorismate synthase: aroC (RNZ46_15960).
Acetyl phosphate <=> Acetyl-CoA. Acetyl-CoA + Orthophosphate <=> CoA + Acetyl phosphate (R00230, EC 2.3.1.8). Catalysed by phosphate acetyltransferase: pta (RNZ46_04290).
Acetate <=> Acetyl-CoA. ATP + Acetate + CoA <=> AMP + Diphosphate + Acetyl-CoA (R00235, EC 6.2.1.1). Catalysed by acetyl-CoA synthetase: acs (RNZ46_11945).
5,10-Methylenetetrahydrofolate <=> 5-Methyltetrahydrofolate. 5-Methyltetrahydrofolate + NAD+ <=> 5,10-Methylenetetrahydrofolate + NADH + H+ (R07168, EC 1.5.1.54). Catalysed by methylenetetrahydrofolate reductase (NADH): metF (RNZ46_04310).
2-Oxo-3-hydroxy-4-phosphobutanoate <=> O-Phospho-4-hydroxy-L-threonine. O-Phospho-4-hydroxy-L-threonine + 2-Oxoglutarate <=> 2-Oxo-3-hydroxy-4-phosphobutanoate + L-Glutamate (R05085, EC 2.6.1.52). Catalysed by phosphoserine aminotransferase: serC.
Pyridoxine phosphate <=> Pyridoxal phosphate. Pyridoxine phosphate + Oxygen <=> Hydrogen peroxide + Pyridoxal phosphate (R00278, EC 1.4.3.5). Catalysed by pyridoxamine 5'-phosphate oxidase: pdxH (RNZ46_13750).
(R)-5-Diphosphomevalonate <=> Isopentenyl diphosphate. ATP + (R)-5-Diphosphomevalonate <=> ADP + Orthophosphate + Isopentenyl diphosphate + CO2 (R01121, EC 4.1.1.33). Catalysed by diphosphomevalonate decarboxylase: mvaD (RNZ46_04530).
2-Dehydro-3-deoxy-D-gluconate <=> 2-Dehydro-3-deoxy-6-phospho-D-gluconate. ATP + 2-Dehydro-3-deoxy-D-gluconate <=> ADP + 2-Dehydro-3-deoxy-6-phospho-D-gluconate (R01541, EC 2.7.1.45). Catalysed by 2-dehydro-3-deoxygluconokinase: RNZ46_12870.
IMP <=> Inosine. IMP + H2O <=> Inosine + Orthophosphate (R01126, EC 3.1.3.5). Catalysed by 5'/3'-nucleotidase: surE.
AMP <=> Adenosine. AMP + H2O <=> Adenosine + Orthophosphate (R00183, EC 3.1.3.5). Catalysed by 5'/3'-nucleotidase: surE.
Inosine <=> Hypoxanthine. Inosine + Orthophosphate <=> Hypoxanthine + alpha-D-Ribose 1-phosphate (R01863, EC 2.4.2.1). Catalysed by purine-nucleoside phosphorylase: RNZ46_04090; purine-nucleoside phosphorylase: deoD.
Thiamin monophosphate <=> Thiamine. Thiamin monophosphate + H2O <=> Thiamine + Orthophosphate (R02135, EC 3.1.3.1, 3.1.3.100). Catalysed by alkaline phosphatase: RNZ46_07550; ribosome biogenesis GTPase / thiamine phosphate phosphatase: rsgA (RNZ46_04255).
L-Glutamine <=> Carbamoyl phosphate. 2 ATP + L-Glutamine + HCO3- + H2O <=> 2 ADP + Orthophosphate + L-Glutamate + Carbamoyl phosphate (R00575, EC 6.3.5.5). Catalysed by carbamoyl-phosphate synthase large subunit: carB (RNZ46_03245); carbamoyl-phosphate synthase small subunit: carA (RNZ46_09650).
Orotate + 5-Phospho-alpha-D-ribose 1-diphosphate <=> Orotidine 5'-phosphate. Orotidine 5'-phosphate + Diphosphate <=> Orotate + 5-Phospho-alpha-D-ribose 1-diphosphate (R01870, EC 2.4.2.10). Catalysed by orotate phosphoribosyltransferase: pyrE (RNZ46_11405).
Orotidine 5'-phosphate <=> UMP. Orotidine 5'-phosphate <=> UMP + CO2 (R00965, EC 4.1.1.23). Catalysed by orotidine-5'-phosphate decarboxylase: pyrF (RNZ46_09885).
L-Histidine <=> Urocanate. L-Histidine <=> Urocanate + Ammonia (R01168, EC 4.3.1.3). Catalysed by histidine ammonia-lyase: hutH (RNZ46_02520).
4-Imidazolone-5-propanoate <=> N-Formimino-L-glutamate. 4-Imidazolone-5-propanoate + H2O <=> N-Formimino-L-glutamate (R02288, EC 3.5.2.7). Catalysed by imidazolonepropionase: hutI (RNZ46_02530).
Amylose <=> Starch (R02110, EC 2.4.1.18). Catalysed by 1,4-alpha-glucan branching enzyme: glgB (RNZ46_06900).
L-Threonine <=> 2-Oxobutanoate. L-Threonine <=> 2-Oxobutanoate + Ammonia (R00996, EC 4.3.1.19). Catalysed by threonine dehydratase: ilvA (RNZ46_09350).
(Gal)1 (GlcNAc)2 (S)1 <=> (Gal)1 (GlcNAc)1 (S)1. G13074 + H2O <=> G01391 + N-Acetyl-D-glucosamine (R07809, EC 3.2.1.52). Catalysed by hexosaminidase: RNZ46_00830, RNZ46_11735, RNZ46_11890, RNZ46_12540.
(Gal)1 (GlcNAc)2 (S)2 <=> (Gal)1 (GlcNAc)1 (S)1. G13073 + H2O <=> G01391 + N-Acetyl-D-glucosamine 6-sulfate (R07810, EC 3.2.1.52). Catalysed by hexosaminidase: RNZ46_00830, RNZ46_11735, RNZ46_11890, RNZ46_12540.
L-Serine <=> O-Acetyl-L-serine. L-Serine + Acetyl-CoA <=> O-Acetyl-L-serine + CoA (R00586, EC 2.3.1.30). Catalysed by serine O-acetyltransferase: epsC (RNZ46_04330).
dUTP <=> dUMP. dUTP + H2O <=> dUMP + Diphosphate (R02100, EC 3.6.1.23). Catalysed by dUTP diphosphatase: dut (RNZ46_07370).
N-Acetyl-D-mannosamine 6-phosphate <=> N-Acetylneuraminate 9-phosphate. N-Acetylneuraminate 9-phosphate + Orthophosphate <=> N-Acetyl-D-mannosamine 6-phosphate + Phosphoenolpyruvate + H2O (R04435, EC 2.5.1.56, 2.5.1.57). Catalysed by sialic acid synthase: RNZ46_01605.
(2R)-3-Sulfolactate <=> 3-Sulfopyruvate. (2R)-3-Sulfolactate + NAD+ <=> 3-Sulfopyruvate + NADH + H+ (R07136, EC 1.1.1.37). Catalysed by malate dehydrogenase: mdh.
L-Tyrosine <=> 3-(4-Hydroxyphenyl)pyruvate. L-Tyrosine + 2-Oxoglutarate <=> 3-(4-Hydroxyphenyl)pyruvate + L-Glutamate (R00734, EC 2.6.1.1, 2.6.1.9). Catalysed by aspartate aminotransferase: RNZ46_09965; histidinol-phosphate aminotransferase: hisC.
3-(4-Hydroxyphenyl)pyruvate <=> Homogentisate. 3-(4-Hydroxyphenyl)pyruvate + Oxygen <=> Homogentisate + CO2 (R02521, EC 1.13.11.27). Catalysed by 4-hydroxyphenylpyruvate dioxygenase: hppD (RNZ46_05565).
4-Fumarylacetoacetate <=> Acetoacetate + Fumarate. Acetoacetate + Fumarate <=> 4-Fumarylacetoacetate + H2O (R01364, EC 3.7.1.2). Catalysed by fumarylacetoacetase: fahA (RNZ46_14195).
(R)-Pantoate + beta-Alanine <=> Pantothenate. ATP + (R)-Pantoate + beta-Alanine <=> AMP + Diphosphate + Pantothenate (R02473, EC 6.3.2.1). Catalysed by pantoate--beta-alanine ligase: panC (RNZ46_05475).
5-Carboxymethyl-2-hydroxymuconate <=> 5-Carboxy-2-oxohept-3-enedioate (R04379, EC 5.3.3.10). Catalysed by 5-carboxymethyl-2-hydroxymuconate isomerase: RNZ46_16230.
(GalNAc)2 (GlcA)1 (S)1 <=> DWA-2. G13043 + H2O <=> DWA-2 + N-Acetylgalactosamine (R07824, EC 3.2.1.35). Catalysed by hyaluronoglucosaminidase: RNZ46_12535.
GTP <=> (8S)-3',8-Cyclo-7,8-dihydroguanosine 5'-triphosphate. GTP + S-Adenosyl-L-methionine + Reduced acceptor <=> (8S)-3',8-Cyclo-7,8-dihydroguanosine 5'-triphosphate + 5'-Deoxyadenosine + L-Methionine + Acceptor (R09394, EC 4.1.99.22). Catalysed by GTP 3',8-cyclase: moaA (RNZ46_14010).
(8S)-3',8-Cyclo-7,8-dihydroguanosine 5'-triphosphate <=> Precursor Z. (8S)-3',8-Cyclo-7,8-dihydroguanosine 5'-triphosphate + H2O <=> Precursor Z + Diphosphate (R11372, EC 4.6.1.17). Catalysed by cyclic pyranopterin monophosphate synthase: moaCB (RNZ46_14015).
L-Serine <=> Pyruvate. L-Serine <=> Pyruvate + Ammonia (R00220, EC 4.3.1.19). Catalysed by threonine dehydratase: ilvA.
8-Amino-7-(carboxyamino)nonanoate <=> Dethiobiotin. 8-Amino-7-(carboxyamino)nonanoate + ATP <=> Dethiobiotin + ADP + Orthophosphate (R12934, EC 6.3.3.3). Catalysed by dethiobiotin synthetase: bioD.
N6-(1,2-Dicarboxyethyl)-AMP <=> AMP. N6-(1,2-Dicarboxyethyl)-AMP <=> Fumarate + AMP (R01083, EC 4.3.2.2). Catalysed by adenylosuccinate lyase: purB.
UMP <=> UDP. ATP + UMP <=> ADP + UDP (R00158, EC 2.7.4.22). Catalysed by uridylate kinase: pyrH (RNZ46_08570).
L-Glutamate <=> L-Glutamyl 5-phosphate. ATP + L-Glutamate <=> ADP + L-Glutamyl 5-phosphate (R00239, EC 2.7.2.11). Catalysed by glutamate 5-kinase: proB (RNZ46_11520).
Sulfate <=> Adenylyl sulfate. ATP + Sulfate <=> Diphosphate + Adenylyl sulfate (R00529, EC 2.7.7.4). Catalysed by sulfate adenylyltransferase subunit 1: RNZ46_04355; sulfate adenylyltransferase subunit 2: cysD (RNZ46_04360).
Hydroxyproline <=> cis-4-Hydroxy-D-proline (R03296, EC 5.1.1.8). Catalysed by 4-hydroxyproline epimerase: RNZ46_05000.
delta-Carotene <=> alpha-Carotene (R06962, EC 5.5.1.19). Catalysed by lycopene beta-cyclase: RNZ46_01255.
Phenylpyruvate <=> L-Phenylalanine. L-Phenylalanine + 2-Oxoglutarate <=> Phenylpyruvate + L-Glutamate (R00694, EC 2.6.1.1, 2.6.1.9). Catalysed by aspartate aminotransferase: RNZ46_09965; histidinol-phosphate aminotransferase: hisC.
Succinate semialdehyde <=> Succinate. Succinate semialdehyde + NAD+ + H2O <=> Succinate + NADH + H+ (R00713, EC 1.2.1.16). Catalysed by succinate-semialdehyde dehydrogenase / glutarate-semialdehyde dehydrogenase: RNZ46_01200, RNZ46_13640.
Succinate semialdehyde <=> Succinate. Succinate semialdehyde + NADP+ + H2O <=> Succinate + NADPH + H+ (R00714, EC 1.2.1.16, 1.2.1.79). Catalysed by succinate-semialdehyde dehydrogenase / glutarate-semialdehyde dehydrogenase: RNZ46_01200, RNZ46_13640.
Phosphatidylserine <=> Phosphatidylethanolamine. Phosphatidylserine <=> Phosphatidylethanolamine + CO2 (R02055, EC 4.1.1.65). Catalysed by phosphatidylserine decarboxylase: RNZ46_11370.
L-Glutamate 5-semialdehyde <=> L-Glutamate. L-Glutamate 5-semialdehyde + NADP+ + H2O <=> L-Glutamate + NADPH + H+ (R13148, EC 1.2.1.88). Catalysed by 1-pyrroline-5-carboxylate dehydrogenase: pruA (RNZ46_10010).
Nitrite <=> Ammonia. Ammonia + 2 H2O + 6 Ferricytochrome c <=> Nitrite + 6 Ferrocytochrome c + 6 H+ (R05712, EC 1.7.2.2). Catalysed by nitrite reductase (cytochrome c-552): nrfA (RNZ46_14655); cytochrome c nitrite reductase small subunit: nrfH (RNZ46_14650).
UDP-N-acetyl-alpha-D-glucosamine <=> UDP-N-acetyl-D-mannosamine (R00420, EC 5.1.3.14). Catalysed by UDP-N-acetylglucosamine 2-epimerase (non-hydrolysing): wecB (RNZ46_01640).
UDP-alpha-D-galactose <=> UDP-alpha-D-galactofuranose (R00505, EC 5.4.99.9). Catalysed by UDP-galactopyranose mutase: glf (RNZ46_01320).
Hexadecanoic acid <=> Palmitoyl-CoA. ATP + Hexadecanoic acid + CoA <=> AMP + Palmitoyl-CoA + Diphosphate (R01280, EC 6.2.1.3). Catalysed by long-chain-fatty-acid---CoA ligase: RNZ46_10580.
D-Ribose 5-phosphate <=> 5-Phospho-alpha-D-ribose 1-diphosphate. ATP + D-Ribose 5-phosphate <=> AMP + 5-Phospho-alpha-D-ribose 1-diphosphate (R01049, EC 2.7.6.1). Catalysed by ribose-phosphate pyrophosphokinase: RNZ46_07490.
2-Oxoadipate <=> Glutaryl-CoA. 2-Oxoadipate + CoA + NAD+ <=> Glutaryl-CoA + CO2 + NADH + H+ (R01933, EC 1.2.1.-). Catalysed by dihydrolipoyl dehydrogenase: lpdA; 2-oxoglutarate dehydrogenase E2 component (dihydrolipoamide succinyltransferase): odhB.
Malonyl-[acyl-carrier protein] + Hexadecanoyl-[acp] <=> 3-Oxostearoyl-[acp]. Hexadecanoyl-[acp] + Malonyl-[acyl-carrier protein] <=> 3-Oxostearoyl-[acp] + Acyl-carrier protein + CO2 (R07762, EC 2.3.1.179). Catalysed by 3-oxoacyl-[acyl-carrier-protein] synthase II: fabF.
3-Oxostearoyl-[acp] <=> (3R)-3-Hydroxyoctadecanoyl-[acyl-carrier protein]. 3-Oxostearoyl-[acp] + NADPH + H+ <=> (3R)-3-Hydroxyoctadecanoyl-[acyl-carrier protein] + NADP+ (R07763, EC 1.1.1.100). Catalysed by 3-oxoacyl-[acyl-carrier protein] reductase: RNZ46_10185.
(2E)-Octadecenoyl-[acp] <=> Octadecanoyl-[acyl-carrier protein]. (2E)-Octadecenoyl-[acp] + NADH + H+ <=> Octadecanoyl-[acyl-carrier protein] + NAD+ (R07765, EC 1.3.1.9). Catalysed by enoyl-[acyl-carrier protein] reductase II: RNZ46_01790.
Acyl-carrier protein <=> Pantetheine 4'-phosphate. Acyl-carrier protein + H2O <=> Pantetheine 4'-phosphate + Apo-[acyl-carrier protein] (R01623, EC 3.1.4.14). Catalysed by acyl carrier protein phosphodiesterase: RNZ46_15795.
Acetoacetyl-CoA <=> (S)-3-Hydroxybutanoyl-CoA. (S)-3-Hydroxybutanoyl-CoA + NADP+ <=> Acetoacetyl-CoA + NADPH + H+ (R01976, EC 1.1.1.157). Catalysed by 3-hydroxybutyryl-CoA dehydrogenase: RNZ46_02025.
Propanoyl-CoA <=> Propanoyl phosphate. Propanoyl-CoA + Orthophosphate <=> Propanoyl phosphate + CoA (R00921, EC 2.3.1.8). Catalysed by phosphate acetyltransferase: pta.
Propanoyl-CoA <=> 2-Methylacetoacetyl-CoA. Propanoyl-CoA + Acetyl-CoA <=> CoA + 2-Methylacetoacetyl-CoA (R00927, EC 2.3.1.16). Catalysed by acetyl-CoA acyltransferase: RNZ46_10560.
L-Glutamate <=> L-Glutamine. L-Glutamine + H2O <=> L-Glutamate + Ammonia (R00256, EC 6.3.5.5). Catalysed by carbamoyl-phosphate synthase large subunit: carB; carbamoyl-phosphate synthase small subunit: carA.
2-Oxoglutaramate <=> 2-Oxoglutarate. 2-Oxoglutaramate + H2O <=> 2-Oxoglutarate + Ammonia (R00269, EC 3.5.1.3). Catalysed by omega-amidase: RNZ46_06105.
L-Glutamate <=> D-Glutamate (R00260, EC 5.1.1.3). Catalysed by glutamate racemase: murI (RNZ46_08930).
2-Oxoglutarate <=> L-Glutamate. 2 L-Glutamate + NADP+ <=> L-Glutamine + 2-Oxoglutarate + NADPH + H+ (R00114, EC 1.4.1.13). Catalysed by glutamate synthase (NADPH) large chain: gltB.
L-Glutamate <=> (S)-1-Pyrroline-5-carboxylate. (S)-1-Pyrroline-5-carboxylate + NAD+ + 2 H2O <=> L-Glutamate + NADH + H+ (R00707, EC 1.2.1.88). Catalysed by 1-pyrroline-5-carboxylate dehydrogenase: pruA.
2-Oxoglutarate <=> L-Glutamate. L-Glutamate + NAD+ + H2O <=> 2-Oxoglutarate + Ammonia + NADH + H+ (R00243, EC 1.4.1.2). Catalysed by glutamate dehydrogenase: RNZ46_04620.
(4R)-4-Hydroxy-2-oxoglutarate <=> L-erythro-4-Hydroxyglutamate. L-erythro-4-Hydroxyglutamate + 2-Oxoglutarate <=> (4R)-4-Hydroxy-2-oxoglutarate + L-Glutamate (R05052, EC 2.6.1.1). Catalysed by aspartate aminotransferase: RNZ46_09965.
L-erythro-4-Hydroxyglutamate <=> L-1-Pyrroline-3-hydroxy-5-carboxylate. L-1-Pyrroline-3-hydroxy-5-carboxylate + NAD+ + 2 H2O <=> L-erythro-4-Hydroxyglutamate + NADH + H+ (R04444, EC 1.2.1.88). Catalysed by 1-pyrroline-5-carboxylate dehydrogenase: pruA.
L-erythro-4-Hydroxyglutamate <=> L-1-Pyrroline-3-hydroxy-5-carboxylate. L-1-Pyrroline-3-hydroxy-5-carboxylate + NADP+ + 2 H2O <=> L-erythro-4-Hydroxyglutamate + NADPH + H+ (R04445, EC 1.2.1.88). Catalysed by 1-pyrroline-5-carboxylate dehydrogenase: pruA.
L-erythro-4-Hydroxyglutamate <=> L-4-Hydroxyglutamate semialdehyde. L-erythro-4-Hydroxyglutamate + NADH + H+ <=> L-4-Hydroxyglutamate semialdehyde + NAD+ + H2O (R05051, EC 1.2.1.88). Catalysed by 1-pyrroline-5-carboxylate dehydrogenase: pruA.
L-Serine + Glyoxylate <=> Glycine + Hydroxypyruvate. L-Serine + Pyruvate <=> Hydroxypyruvate + L-Alanine (R00585, EC 2.6.1.51). Catalysed by alanine-glyoxylate transaminase / serine-glyoxylate transaminase / serine-pyruvate transaminase: RNZ46_01180.
Acetate <=> Acetyl adenylate. ATP + Acetate <=> Diphosphate + Acetyl adenylate (R00316, EC 6.2.1.1). Catalysed by acetyl-CoA synthetase: acs.
Acetyl adenylate <=> Acetyl-CoA. Acetyl adenylate + CoA <=> AMP + Acetyl-CoA (R00236, EC 6.2.1.1). Catalysed by acetyl-CoA synthetase: acs.
Pyruvate <=> Acetyl-CoA. Pyruvate + CoA + NAD+ <=> Acetyl-CoA + CO2 + NADH + H+ (R00209, EC 1.2.1.104). Catalysed by pyruvate dehydrogenase E1 component subunit alpha: pdhA (RNZ46_03960); pyruvate dehydrogenase E1 component subunit beta: RNZ46_09200; dihydrolipoyl dehydrogenase: lpdA; pyruvate dehydrogenase E2 component (dihydrolipoyllysine-residue acetyltransferase): RNZ46_03955.
Pyruvate <=> Acetyl-CoA. Acetyl-CoA + Formate <=> CoA + Pyruvate (R00212, EC 2.3.1.54). Catalysed by formate C-acetyltransferase: pflB (RNZ46_10585).
L-Cysteate <=> 3-Sulfopyruvate. L-Cysteate + 2-Oxoglutarate <=> 3-Sulfopyruvate + L-Glutamate (R02433, EC 2.6.1.1). Catalysed by aspartate aminotransferase: RNZ46_09965.
3-Sulfinylpyruvate <=> 3-Sulfino-L-alanine. 3-Sulfino-L-alanine + 2-Oxoglutarate <=> 3-Sulfinylpyruvate + L-Glutamate (R02619, EC 2.6.1.1). Catalysed by aspartate aminotransferase: RNZ46_09965.
Mercaptopyruvate <=> L-Cysteine. L-Cysteine + 2-Oxoglutarate <=> Mercaptopyruvate + Glutamate (R00896, EC 2.6.1.1). Catalysed by aspartate aminotransferase: RNZ46_09965.
Phosphoenolpyruvate <=> Pyruvate. Nucleoside triphosphate + Pyruvate <=> NDP + Phosphoenolpyruvate (R02320, EC 2.7.1.40). Catalysed by pyruvate kinase: pyk.
Oxaloacetate <=> L-Aspartate. L-Aspartate + H2O + Oxygen <=> Oxaloacetate + Ammonia + Hydrogen peroxide (R00357, EC 1.4.3.16). Catalysed by L-aspartate oxidase: nadB.
Glyoxylate <=> Glycolate. Glycolate + NAD+ <=> Glyoxylate + NADH + H+ (R00717, EC 1.1.1.29). Catalysed by glycerate dehydrogenase: RNZ46_01270.
2-Oxoglutarate <=> Succinyl-CoA. 2-Oxoglutarate + CoA + NAD+ <=> Succinyl-CoA + CO2 + NADH + H+ (R08549, EC 1.2.1.105). Catalysed by dihydrolipoyl dehydrogenase: lpdA; 2-oxoglutarate dehydrogenase E2 component (dihydrolipoamide succinyltransferase): odhB.
Phenylpyruvate <=> 2-Hydroxyphenylacetate. Phenylpyruvate + Oxygen <=> 2-Hydroxyphenylacetate + CO2 (R01372, EC 1.13.11.27). Catalysed by 4-hydroxyphenylpyruvate dioxygenase: hppD.
Mandelonitrile <=> Prunasin. Prunasin + H2O <=> Mandelonitrile + D-Glucose (R02558, EC 3.2.1.21). Catalysed by beta-glucosidase: bglX (RNZ46_06645), RNZ46_07930.
Prunasin <=> Amygdalin. Prunasin + D-Glucose <=> Amygdalin + H2O (R02985, EC 3.2.1.21). Catalysed by beta-glucosidase: bglX, RNZ46_07930.
Quercetin <=> Isoquercitrin. Isoquercitrin + H2O <=> Quercetin + beta-D-Glucose (R13065, EC 3.2.1.21). Catalysed by beta-glucosidase: bglX, RNZ46_07930.
Itaconate <=> Itaconyl-CoA. ATP + Itaconate + CoA <=> ADP + Orthophosphate + Itaconyl-CoA (R02404, EC 6.2.1.5). Catalysed by succinyl-CoA synthetase alpha subunit: sucD; succinyl-CoA synthetase beta subunit: sucC.
GDP <=> GTP. GTP + Pyruvate <=> GDP + Phosphoenolpyruvate (R00430, EC 2.7.1.40). Catalysed by pyruvate kinase: pyk.
Xanthosine 5'-phosphate <=> Xanthosine. Xanthosine 5'-phosphate + H2O <=> Xanthosine + Orthophosphate (R02719, EC 3.1.3.5). Catalysed by 5'/3'-nucleotidase: surE.
Xanthosine <=> Xanthine. Xanthosine + Orthophosphate <=> Xanthine + alpha-D-Ribose 1-phosphate (R02297, EC 2.4.2.1). Catalysed by purine-nucleoside phosphorylase: RNZ46_04090; purine-nucleoside phosphorylase: deoD.
Deoxyguanosine <=> dGMP. dGMP + H2O <=> Deoxyguanosine + Orthophosphate (R01968, EC 3.1.3.5). Catalysed by 5'/3'-nucleotidase: surE.
Deoxyguanosine <=> Guanine. Deoxyguanosine + Orthophosphate <=> Guanine + 2-Deoxy-D-ribose 1-phosphate (R01969, EC 2.4.2.1). Catalysed by purine-nucleoside phosphorylase: RNZ46_04090; purine-nucleoside phosphorylase: deoD.
Tetrahydrofolate <=> 10-Formyltetrahydrofolate. 10-Formyltetrahydrofolate + H2O <=> Formate + Tetrahydrofolate (R00944, EC 3.5.1.10). Catalysed by formyltetrahydrofolate deformylase: purU (RNZ46_11905).
Tetrahydrofolate <=> 10-Formyltetrahydrofolate. L-Methionyl-tRNA + 10-Formyltetrahydrofolate <=> Tetrahydrofolate + N-Formylmethionyl-tRNA (R03940, EC 2.1.2.9). Catalysed by methionyl-tRNA formyltransferase: fmt (RNZ46_00440).
Tetrahydrofolate <=> 5,10-Methenyltetrahydrofolate. 5'-Phosphoribosylglycinamide + 5,10-Methenyltetrahydrofolate + H2O <=> 5'-Phosphoribosyl-N-formylglycinamide + Tetrahydrofolate (R04326, EC 2.1.2.2). Catalysed by phosphoribosylglycinamide formyltransferase 1: RNZ46_05990.
Adenosine <=> Adenine. Adenosine + Orthophosphate <=> Adenine + alpha-D-Ribose 1-phosphate (R01561, EC 2.4.2.1). Catalysed by purine-nucleoside phosphorylase: RNZ46_04090; purine-nucleoside phosphorylase: deoD.
dATP <=> dADP. dATP + Pyruvate <=> dADP + Phosphoenolpyruvate (R01138, EC 2.7.1.40). Catalysed by pyruvate kinase: pyk.
dAMP <=> Deoxyadenosine. dAMP + H2O <=> Deoxyadenosine + Orthophosphate (R02088, EC 3.1.3.5). Catalysed by 5'/3'-nucleotidase: surE.
Deoxyadenosine <=> Adenine. Deoxyadenosine + Orthophosphate <=> Adenine + 2-Deoxy-D-ribose 1-phosphate (R02557, EC 2.4.2.1). Catalysed by purine-nucleoside phosphorylase: RNZ46_04090; purine-nucleoside phosphorylase: deoD.
dAMP <=> Deoxyadenosine. ATP + Deoxyadenosine <=> ADP + dAMP (R02089, EC 2.7.1.76). Catalysed by deoxyadenosine/deoxycytidine kinase: RNZ46_09270.
Hypoxanthine <=> Adenine. Adenine + H2O <=> Hypoxanthine + Ammonia (R01244, EC 3.5.4.2). Catalysed by adenine deaminase: ade (RNZ46_13965).
Hypoxanthine <=> Deoxyinosine. Deoxyinosine + Orthophosphate <=> Hypoxanthine + 2-Deoxy-D-ribose 1-phosphate (R02748, EC 2.4.2.1). Catalysed by purine-nucleoside phosphorylase: RNZ46_04090; purine-nucleoside phosphorylase: deoD.
Dimethylallyl diphosphate <=> tRNA containing 6-isopentenyladenosine. Dimethylallyl diphosphate + tRNA adenine <=> Diphosphate + tRNA containing 6-isopentenyladenosine (R01122, EC 2.5.1.75). Catalysed by tRNA dimethylallyltransferase: miaA (RNZ46_02050).
3-Methyl-2-oxobutanoic acid <=> [Dihydrolipoyllysine-residue (2-methylpropanoyl)transferase] S-(2-methylpropanoyl)dihydrolipoyllysine. 3-Methyl-2-oxobutanoic acid + Enzyme N6-(lipoyl)lysine <=> [Dihydrolipoyllysine-residue (2-methylpropanoyl)transferase] S-(2-methylpropanoyl)dihydrolipoyllysine + CO2 (R01701, EC 1.2.4.4). Catalysed by 2-oxoisovalerate dehydrogenase E1 component: RNZ46_14885.
2-Oxobutanoate <=> Propanoyl-CoA. 2-Oxobutanoate + CoA <=> Propanoyl-CoA + Formate (R06987, EC 2.3.1.54). Catalysed by formate C-acetyltransferase: pflB.

Name of this pathway: Metabolic pathways - Hwangdonia lutea
KEGG pathway hws01100
